# Lysosome - Burkholderia sp. PAMC 26561
KEGG pathway bum04142
Organism: Burkholderia sp. PAMC 26561 (Prokaryotes > Bacteria > Betaproteobacteria > Burkholderia)
Projected from a reference pathway through KEGG orthologs, so not all of it need apply to this organism.
Class: Cellular Processes > Transport and catabolism

Genes
  AXG89_11180: hypothetical protein [K24915]
  AXG89_09010: beta-N-acetylhexosaminidase [K12373; EC 3.2.1.52]
  AXG89_14575: beta-mannosidase [K01192; EC 3.2.1.25]
